Sulfur cycle - Blautia parvula
KEGG pathway blar01320
Organism: Blautia parvula (Prokaryotes > Bacteria > Clostridia > Blautia)
Genes are placed on KEGG's reference pathway by orthology. The organism may not use every step.
Class: Pathway map

Sulfur is one of the six most common chemical elements CHNOPS that constitute living organisms. This map shows a biogeochemical cycle of sulfur compounds and how different microorganisms are responsible for chemical transformations under different environments including atmospheric, hydrospheric and lithospheric environments. Details of chemical reactions and responsible enzymes are shown in map00920 for Sulfur metabolism. Here chemical transformations are represented by KEGG modules, including sulfur reduction from elemental sulfur to hydrogen sulfide by sulfur-reducing bacteria and archaea, sulfide oxidation from hydrogen sulfide to elemental sulfur by sulfur-oxidizing phototrophs, sulfur oxidataion from thiosulfate to sulfate by sulfur-oxidizing chemotrophs, dissimilatory sulfate reduction by sulfate-reducing bacteria and archaea, and assimilatory sulfate reduction by both prokaryotes and eukaryotes excluding animals.

Reactions
* Hydrogen sulfide => L-Cysteine. O-Acetyl-L-serine + Hydrogen sulfide <=> L-Cysteine + Acetate (R00897, EC 2.5.1.47). Catalysed by cysteine synthase: cysK (LC508_09095), cysK (LC508_21860).

Modules complete in this genome
* Cysteine biosynthesis, serine => cysteine (M00021)
